Pathway: Folate biosynthesis - Cupriavidus sp. P-10
KEGG pathway cupp00790
Organism: Cupriavidus sp. P-10 (Prokaryotes > Bacteria > Betaproteobacteria > Cupriavidus)
Genes are placed on KEGG's reference pathway by orthology. The organism may not use every step.
Only part of this genome's gene assignments is listed here.
Class: Metabolism > Metabolism of cofactors and vitamins

PreQ1 biosynthesis, GTP => 7-Aminomethyl-7-deazaguanine (module M00988, complete in this genome)
1. GTP => Formamidopyrimidine nucleoside triphosphate. GTP + H2O <=> Formamidopyrimidine nucleoside triphosphate (R00428, EC 3.5.4.16). Catalysed by GTP cyclohydrolase IB: CTP10_R23970.
2. Formamidopyrimidine nucleoside triphosphate => 2,5-Diaminopyrimidine nucleoside triphosphate. Formamidopyrimidine nucleoside triphosphate + H2O <=> 2,5-Diaminopyrimidine nucleoside triphosphate + Formate (R05046, EC 3.5.4.16). Catalysed by GTP cyclohydrolase IB: CTP10_R23970.
3. 2,5-Diaminopyrimidine nucleoside triphosphate <=> 2,5-Diamino-6-(5'-triphosphoryl-3',4'-trihydroxy-2'-oxopentyl)-amino-4-oxopyrimidine (R05048, EC 3.5.4.16). Catalysed by GTP cyclohydrolase IB: CTP10_R23970.
4. 2,5-Diamino-6-(5'-triphosphoryl-3',4'-trihydroxy-2'-oxopentyl)-amino-4-oxopyrimidine => 7,8-Dihydroneopterin 3'-triphosphate. 7,8-Dihydroneopterin 3'-triphosphate + H2O <=> 2,5-Diamino-6-(5'-triphosphoryl-3',4'-trihydroxy-2'-oxopentyl)-amino-4-oxopyrimidine (R04639, EC 3.5.4.16). Catalysed by GTP cyclohydrolase IB: CTP10_R23970.
5. 7,8-Dihydroneopterin 3'-triphosphate => 6-Carboxy-5,6,7,8-tetrahydropterin. Reaction R09959.
6. 6-Carboxy-5,6,7,8-tetrahydropterin => 7-Carboxy-7-carbaguanine. 6-Carboxy-5,6,7,8-tetrahydropterin <=> 7-Carboxy-7-carbaguanine + Ammonia (R10002, EC 4.3.99.3). Catalysed by 7-carboxy-7-deazaguanine synthase: queE (CTP10_R17360).
7. 7-Carboxy-7-carbaguanine => 7-Cyano-7-carbaguanine. 2 ATP + Ammonia + 7-Carboxy-7-carbaguanine <=> 2 AMP + 2 Diphosphate + 7-Cyano-7-carbaguanine (R09978, EC 6.3.4.20). Catalysed by 7-cyano-7-deazaguanine synthase: queC (CTP10_R24840).
8. 7-Cyano-7-carbaguanine => 7-Aminomethyl-7-carbaguanine. 7-Aminomethyl-7-carbaguanine + 2 NADP+ <=> 7-Cyano-7-carbaguanine + 2 NADPH + 2 H+ (R07605, EC 1.7.1.13). Catalysed by 7-cyano-7-deazaguanine reductase: queF (CTP10_R03770).

Tetrahydrofolate biosynthesis, GTP => THF (module M00126, partly present)
1. GTP => Formamidopyrimidine nucleoside triphosphate. Reaction R00428 (CTP10_R23970), as in step 1 of module M00988.
2. Formamidopyrimidine nucleoside triphosphate => 2,5-Diaminopyrimidine nucleoside triphosphate. Reaction R05046 (CTP10_R23970), as in step 2 of module M00988.
3. 2,5-Diaminopyrimidine nucleoside triphosphate => 2,5-Diamino-6-(5'-triphosphoryl-3',4'-trihydroxy-2'-oxopentyl)-amino-4-oxopyrimidine. Reaction R05048 (CTP10_R23970), as in step 3 of module M00988.
4. 2,5-Diamino-6-(5'-triphosphoryl-3',4'-trihydroxy-2'-oxopentyl)-amino-4-oxopyrimidine => 7,8-Dihydroneopterin 3'-triphosphate. Reaction R04639 (CTP10_R23970), as in step 4 of module M00988.
5. 7,8-Dihydroneopterin 3'-triphosphate => Dihydroneopterin phosphate. 7,8-Dihydroneopterin 3'-triphosphate + H2O <=> Dihydroneopterin phosphate + Diphosphate (R04638, EC 3.6.1.67). Catalysed by dihydroneopterin triphosphate diphosphatase: nudB (CTP10_R04060).
6. Dihydroneopterin phosphate => 7,8-Dihydroneopterin. Reaction R04621.
* Alternative to steps 5-6: 7,8-Dihydroneopterin 3'-triphosphate => 7,8-Dihydroneopterin. 7,8-Dihydroneopterin 3'-triphosphate + 3 H2O <=> 7,8-Dihydroneopterin + 3 Orthophosphate (R04620, EC 3.1.3.1). Catalysed by alkaline phosphatase D: CTP10_R14940, CTP10_R37690.
7. 7,8-Dihydroneopterin => 6-(Hydroxymethyl)-7,8-dihydropterin. Reaction R03504.
8. 6-(Hydroxymethyl)-7,8-dihydropterin => 6-Hydroxymethyl-7,8-dihydropterin diphosphate. ATP + 6-(Hydroxymethyl)-7,8-dihydropterin <=> AMP + 6-Hydroxymethyl-7,8-dihydropterin diphosphate (R03503, EC 2.7.6.3). Catalysed by 2-amino-4-hydroxy-6-hydroxymethyldihydropteridine diphosphokinase: folK (CTP10_R27420).
9. From the product of step 7: 6-(Hydroxymethyl)-7,8-dihydropterin => Dihydropteroate. 6-(Hydroxymethyl)-7,8-dihydropterin + 4-Aminobenzoate <=> Dihydropteroate + H2O (R03066, EC 2.5.1.15). Catalysed by dihydropteroate synthase: folP (CTP10_R21530).
10. From the product of step 8: 6-Hydroxymethyl-7,8-dihydropterin diphosphate => Dihydropteroate. 6-Hydroxymethyl-7,8-dihydropterin diphosphate + 4-Aminobenzoate <=> Diphosphate + Dihydropteroate (R03067, EC 2.5.1.15). Catalysed by dihydropteroate synthase: folP.
11. Dihydropteroate => Dihydrofolate. ATP + Dihydropteroate + L-Glutamate <=> ADP + Orthophosphate + Dihydrofolate (R02237, EC 6.3.2.12, 6.3.2.17). Catalysed by dihydrofolate synthase / folylpolyglutamate synthase: folC (CTP10_R22850).
12. Dihydrofolate <=> Tetrahydrofolate. Reaction R00936 or R00939.

Molybdenum cofactor biosynthesis, GTP => molybdenum cofactor (module M00880, partly present)
1. GTP => (8S)-3',8-Cyclo-7,8-dihydroguanosine 5'-triphosphate. GTP + S-Adenosyl-L-methionine + Reduced acceptor <=> (8S)-3',8-Cyclo-7,8-dihydroguanosine 5'-triphosphate + 5'-Deoxyadenosine + L-Methionine + Acceptor (R09394, EC 4.1.99.22). Catalysed by GTP 3',8-cyclase: moaA (CTP10_R22580), moaA (CTP10_R49740).
2. (8S)-3',8-Cyclo-7,8-dihydroguanosine 5'-triphosphate => Precursor Z. (8S)-3',8-Cyclo-7,8-dihydroguanosine 5'-triphosphate + H2O <=> Precursor Z + Diphosphate (R11372, EC 4.6.1.17). Catalysed by cyclic pyranopterin monophosphate synthase: moaC (CTP10_R05150).
3. Precursor Z => Molybdopterin. Precursor Z + 2 Thiocarboxy-[sulfur-carrier protein] <=> Molybdopterin + 2 Sulfur-carrier protein (R09395, EC 2.8.1.12). Catalysed by molybdopterin synthase catalytic subunit: moaE (CTP10_R19630).
4. Molybdopterin => Adenylated molybdopterin. ATP + Molybdopterin <=> Diphosphate + Adenylated molybdopterin (R09726, EC 2.7.7.75). Catalysed by molybdopterin adenylyltransferase: mog (CTP10_R23750).
5. Adenylated molybdopterin => Molybdoenzyme molybdenum cofactor. Reaction R09735.

Further reactions
* GTP => 2,5-Diamino-6-(5-phospho-D-ribosylamino)pyrimidin-4(3H)-one. GTP + 4 H2O <=> Formate + 2,5-Diamino-6-(5-phospho-D-ribosylamino)pyrimidin-4(3H)-one + 2 Orthophosphate (R00425, EC 3.5.4.25). Catalysed by GTP cyclohydrolase II: ribA (CTP10_R50850); 3,4-dihydroxy 2-butanone 4-phosphate synthase / GTP cyclohydrolase II: ribB (CTP10_R69810).
* Tetrahydrofolate <=> THF-L-glutamate. ATP + Tetrahydrofolate + L-Glutamate <=> ADP + Orthophosphate + THF-L-glutamate (R00942, EC 6.3.2.17). Catalysed by dihydrofolate synthase / folylpolyglutamate synthase: folC.
* Molybdoenzyme molybdenum cofactor => Guanylyl molybdenum cofactor. Molybdoenzyme molybdenum cofactor + GTP <=> Guanylyl molybdenum cofactor + Diphosphate (R11581, EC 2.7.7.77). Catalysed by molybdenum cofactor guanylyltransferase: mobA (CTP10_R22590).
* THF-polyglutamate <=> THF-polyglutamate. ATP + THF-polyglutamate(n) + L-Glutamate <=> ADP + Orthophosphate + THF-polyglutamate(n+1) (R04241, EC 6.3.2.17). Catalysed by dihydrofolate synthase / folylpolyglutamate synthase: folC.

Modules complete in this genome
* PreQ1 biosynthesis, GTP => 7-Aminomethyl-7-deazaguanine (M00988)
